Pathway: Metabolic pathways - Onthophagus taurus (bull-headed dung beetle) (part 1 of 9)
KEGG pathway otu01100
Organism: Onthophagus taurus (bull-headed dung beetle) (Eukaryotes > Animals > Insects > Coleoptera)
Derived from the reference map by orthology, which does not show that the pathway is active here.
Class: Pathway map

[Fatty acid biosynthesis, elongation (module M00083, complete in this genome)]
1) Acetyl-[acyl-carrier protein] + Malonyl-[acyl-carrier protein] <=> Acetoacetyl-[acp]. Acetyl-[acyl-carrier protein] + Malonyl-[acyl-carrier protein] <=> Acetoacetyl-[acp] + CO2 + Acyl-carrier protein (R04355, EC 2.3.1.179, 2.3.1.85). Catalysed by fatty acid synthase, animal type: FASN1 (111416369), 111418554, 111423847; 3-oxoacyl-[acyl-carrier-protein] synthase II: 111414263.
2) Acetoacetyl-[acp] <=> (3R)-3-Hydroxybutanoyl-[acyl-carrier protein]. (3R)-3-Hydroxybutanoyl-[acyl-carrier protein] + NADP+ <=> Acetoacetyl-[acp] + NADPH + H+ (R04533, EC 2.3.1.85). Catalysed by fatty acid synthase, animal type: FASN1, 111418554, 111423847.
3) (3R)-3-Hydroxybutanoyl-[acyl-carrier protein] <=> But-2-enoyl-[acyl-carrier protein]. (3R)-3-Hydroxybutanoyl-[acyl-carrier protein] <=> But-2-enoyl-[acyl-carrier protein] + H2O (R04428, EC 2.3.1.85). Catalysed by fatty acid synthase, animal type: FASN1, 111418554, 111423847.
4) But-2-enoyl-[acyl-carrier protein] <=> Butyryl-[acp]. Butyryl-[acp] + NADP+ <=> But-2-enoyl-[acyl-carrier protein] + NADPH + H+ (R04430, EC 2.3.1.85, 1.3.1.-). Catalysed by fatty acid synthase, animal type: FASN1, 111418554, 111423847; mitochondrial enoyl-[acyl-carrier protein] reductase / trans-2-enoyl-CoA reductase: 111426277.
5) Butyryl-[acp] + Malonyl-[acyl-carrier protein] <=> 3-Oxohexanoyl-[acp]. Butyryl-[acp] + Malonyl-[acyl-carrier protein] <=> 3-Oxohexanoyl-[acp] + CO2 + Acyl-carrier protein (R04952, EC 2.3.1.179, 2.3.1.85). Catalysed by fatty acid synthase, animal type: FASN1, 111418554, 111423847; 3-oxoacyl-[acyl-carrier-protein] synthase II: 111414263.
6) 3-Oxohexanoyl-[acp] <=> (3R)-3-Hydroxyhexanoyl-[acyl-carrier protein]. (3R)-3-Hydroxyhexanoyl-[acyl-carrier protein] + NADP+ <=> 3-Oxohexanoyl-[acp] + NADPH + H+ (R04953, EC 2.3.1.85). Catalysed by fatty acid synthase, animal type: FASN1, 111418554, 111423847.
7) (3R)-3-Hydroxyhexanoyl-[acyl-carrier protein] <=> trans-Hex-2-enoyl-[acp]. (3R)-3-Hydroxyhexanoyl-[acyl-carrier protein] <=> trans-Hex-2-enoyl-[acp] + H2O (R04954, EC 2.3.1.85). Catalysed by fatty acid synthase, animal type: FASN1, 111418554, 111423847.
8) trans-Hex-2-enoyl-[acp] <=> Hexanoyl-[acp]. Hexanoyl-[acp] + NADP+ <=> trans-Hex-2-enoyl-[acp] + NADPH + H+ (R04956, EC 2.3.1.85, 1.3.1.-). Catalysed by fatty acid synthase, animal type: FASN1, 111418554, 111423847; mitochondrial enoyl-[acyl-carrier protein] reductase / trans-2-enoyl-CoA reductase: 111426277.
9) Hexanoyl-[acp] + Malonyl-[acyl-carrier protein] <=> 3-Oxooctanoyl-[acp]. Hexanoyl-[acp] + Malonyl-[acyl-carrier protein] <=> 3-Oxooctanoyl-[acp] + CO2 + Acyl-carrier protein (R04957, EC 2.3.1.179, 2.3.1.85). Catalysed by fatty acid synthase, animal type: FASN1, 111418554, 111423847; 3-oxoacyl-[acyl-carrier-protein] synthase II: 111414263.
10) 3-Oxooctanoyl-[acp] <=> (3R)-3-Hydroxyoctanoyl-[acyl-carrier protein]. (3R)-3-Hydroxyoctanoyl-[acyl-carrier protein] + NADP+ <=> 3-Oxooctanoyl-[acp] + NADPH + H+ (R04536, EC 2.3.1.85). Catalysed by fatty acid synthase, animal type: FASN1, 111418554, 111423847.
11) (3R)-3-Hydroxyoctanoyl-[acyl-carrier protein] <=> trans-Oct-2-enoyl-[acp]. (3R)-3-Hydroxyoctanoyl-[acyl-carrier protein] <=> trans-Oct-2-enoyl-[acp] + H2O (R04537, EC 2.3.1.85). Catalysed by fatty acid synthase, animal type: FASN1, 111418554, 111423847.
12) trans-Oct-2-enoyl-[acp] <=> Octanoyl-[acp]. Octanoyl-[acp] + NADP+ <=> trans-Oct-2-enoyl-[acp] + NADPH + H+ (R04959, EC 2.3.1.85, 1.3.1.-). Catalysed by fatty acid synthase, animal type: FASN1, 111418554, 111423847; mitochondrial enoyl-[acyl-carrier protein] reductase / trans-2-enoyl-CoA reductase: 111426277.
13) Octanoyl-[acp] + Malonyl-[acyl-carrier protein] <=> 3-Oxodecanoyl-[acp]. Octanoyl-[acp] + Malonyl-[acyl-carrier protein] <=> 3-Oxodecanoyl-[acp] + CO2 + Acyl-carrier protein (R04960, EC 2.3.1.179, 2.3.1.85). Catalysed by fatty acid synthase, animal type: FASN1, 111418554, 111423847; 3-oxoacyl-[acyl-carrier-protein] synthase II: 111414263.
14) 3-Oxodecanoyl-[acp] <=> (3R)-3-Hydroxydecanoyl-[acyl-carrier protein]. (3R)-3-Hydroxydecanoyl-[acyl-carrier protein] + NADP+ <=> 3-Oxodecanoyl-[acp] + NADPH (R04534, EC 2.3.1.85). Catalysed by fatty acid synthase, animal type: FASN1, 111418554, 111423847.
15) (3R)-3-Hydroxydecanoyl-[acyl-carrier protein] <=> trans-Dec-2-enoyl-[acp]. (3R)-3-Hydroxydecanoyl-[acyl-carrier protein] <=> trans-Dec-2-enoyl-[acp] + H2O (R04535, EC 2.3.1.85). Catalysed by fatty acid synthase, animal type: FASN1, 111418554, 111423847.
16) trans-Dec-2-enoyl-[acp] <=> Decanoyl-[acp]. Decanoyl-[acp] + NADP+ <=> trans-Dec-2-enoyl-[acp] + NADPH + H+ (R04962, EC 2.3.1.85, 1.3.1.-). Catalysed by fatty acid synthase, animal type: FASN1, 111418554, 111423847; mitochondrial enoyl-[acyl-carrier protein] reductase / trans-2-enoyl-CoA reductase: 111426277.
17) Decanoyl-[acp] + Malonyl-[acyl-carrier protein] <=> 3-Oxododecanoyl-[acp]. Decanoyl-[acp] + Malonyl-[acyl-carrier protein] <=> 3-Oxododecanoyl-[acp] + CO2 + Acyl-carrier protein (R04963, EC 2.3.1.179, 2.3.1.85). Catalysed by fatty acid synthase, animal type: FASN1, 111418554, 111423847; 3-oxoacyl-[acyl-carrier-protein] synthase II: 111414263.
18) 3-Oxododecanoyl-[acp] <=> (3R)-3-Hydroxydodecanoyl-[acyl-carrier protein]. (3R)-3-Hydroxydodecanoyl-[acyl-carrier protein] + NADP+ <=> 3-Oxododecanoyl-[acp] + NADPH + H+ (R04964, EC 2.3.1.85). Catalysed by fatty acid synthase, animal type: FASN1, 111418554, 111423847.
19) (3R)-3-Hydroxydodecanoyl-[acyl-carrier protein] <=> trans-Dodec-2-enoyl-[acp]. (3R)-3-Hydroxydodecanoyl-[acyl-carrier protein] <=> trans-Dodec-2-enoyl-[acp] + H2O (R04965, EC 2.3.1.85). Catalysed by fatty acid synthase, animal type: FASN1, 111418554, 111423847.
20) trans-Dodec-2-enoyl-[acp] <=> Dodecanoyl-[acyl-carrier protein]. Dodecanoyl-[acyl-carrier protein] + NADP+ <=> trans-Dodec-2-enoyl-[acp] + NADPH + H+ (R04725, EC 2.3.1.85, 1.3.1.-). Catalysed by fatty acid synthase, animal type: FASN1, 111418554, 111423847; mitochondrial enoyl-[acyl-carrier protein] reductase / trans-2-enoyl-CoA reductase: 111426277.
21) Dodecanoyl-[acyl-carrier protein] + Malonyl-[acyl-carrier protein] <=> 3-Oxotetradecanoyl-[acp]. Dodecanoyl-[acyl-carrier protein] + Malonyl-[acyl-carrier protein] <=> 3-Oxotetradecanoyl-[acp] + CO2 + Acyl-carrier protein (R04726, EC 2.3.1.179, 2.3.1.85). Catalysed by fatty acid synthase, animal type: FASN1, 111418554, 111423847; 3-oxoacyl-[acyl-carrier-protein] synthase II: 111414263.
22) 3-Oxotetradecanoyl-[acp] <=> (3R)-3-Hydroxytetradecanoyl-[acyl-carrier protein]. (3R)-3-Hydroxytetradecanoyl-[acyl-carrier protein] + NADP+ <=> 3-Oxotetradecanoyl-[acp] + NADPH + H+ (R04566, EC 2.3.1.85). Catalysed by fatty acid synthase, animal type: FASN1, 111418554, 111423847.
23) (3R)-3-Hydroxytetradecanoyl-[acyl-carrier protein] <=> trans-Tetradec-2-enoyl-[acp]. (3R)-3-Hydroxytetradecanoyl-[acyl-carrier protein] <=> trans-Tetradec-2-enoyl-[acp] + H2O (R04568, EC 2.3.1.85). Catalysed by fatty acid synthase, animal type: FASN1, 111418554, 111423847.
24) trans-Tetradec-2-enoyl-[acp] <=> Tetradecanoyl-[acp]. Tetradecanoyl-[acp] + NADP+ <=> trans-Tetradec-2-enoyl-[acp] + NADPH + H+ (R04967, EC 2.3.1.85, 1.3.1.-). Catalysed by fatty acid synthase, animal type: FASN1, 111418554, 111423847; mitochondrial enoyl-[acyl-carrier protein] reductase / trans-2-enoyl-CoA reductase: 111426277.
25) Tetradecanoyl-[acp] + Malonyl-[acyl-carrier protein] <=> 3-Oxohexadecanoyl-[acp]. Tetradecanoyl-[acp] + Malonyl-[acyl-carrier protein] <=> 3-Oxohexadecanoyl-[acp] + CO2 + Acyl-carrier protein (R04968, EC 2.3.1.179, 2.3.1.85). Catalysed by fatty acid synthase, animal type: FASN1, 111418554, 111423847; 3-oxoacyl-[acyl-carrier-protein] synthase II: 111414263.
26) 3-Oxohexadecanoyl-[acp] <=> (3R)-3-Hydroxypalmitoyl-[acyl-carrier protein]. (3R)-3-Hydroxypalmitoyl-[acyl-carrier protein] + NADP+ <=> 3-Oxohexadecanoyl-[acp] + NADPH + H+ (R04543, EC 2.3.1.85). Catalysed by fatty acid synthase, animal type: FASN1, 111418554, 111423847.
27) (3R)-3-Hydroxypalmitoyl-[acyl-carrier protein] <=> trans-Hexadec-2-enoyl-[acp]. (3R)-3-Hydroxypalmitoyl-[acyl-carrier protein] <=> trans-Hexadec-2-enoyl-[acp] + H2O (R04544, EC 2.3.1.85). Catalysed by fatty acid synthase, animal type: FASN1, 111418554, 111423847.
28) trans-Hexadec-2-enoyl-[acp] <=> Hexadecanoyl-[acp]. Hexadecanoyl-[acp] + NADP+ <=> trans-Hexadec-2-enoyl-[acp] + NADPH + H+ (R04970, EC 2.3.1.85, 1.3.1.-). Catalysed by fatty acid synthase, animal type: FASN1, 111418554, 111423847; mitochondrial enoyl-[acyl-carrier protein] reductase / trans-2-enoyl-CoA reductase: 111426277.

[beta-Oxidation (module M00087, complete in this genome)]
1) Palmitoyl-CoA <=> trans-Hexadec-2-enoyl-CoA. Palmitoyl-CoA + FAD <=> trans-Hexadec-2-enoyl-CoA + FADH2 (R01279, EC 1.3.8.7, 1.3.8.9). Catalysed by acyl-CoA dehydrogenase: 111426109, 111426863; very long chain acyl-CoA dehydrogenase: Acadvl (111425163).
2) trans-Hexadec-2-enoyl-CoA <=> (S)-3-Hydroxyhexadecanoyl-CoA. (S)-3-Hydroxyhexadecanoyl-CoA <=> trans-Hexadec-2-enoyl-CoA + H2O (R04738, EC 4.2.1.17). Catalysed by enoyl-CoA hydratase: 111421263; enoyl-CoA hydratase / long-chain 3-hydroxyacyl-CoA dehydrogenase: Mtpalpha (111424721).
3) (S)-3-Hydroxyhexadecanoyl-CoA <=> 3-Oxopalmitoyl-CoA. (S)-3-Hydroxyhexadecanoyl-CoA + NAD+ <=> 3-Oxopalmitoyl-CoA + NADH + H+ (R04737, EC 1.1.1.211, 1.1.1.35). Catalysed by 3-hydroxyacyl-CoA dehydrogenase: 111426685; enoyl-CoA hydratase / long-chain 3-hydroxyacyl-CoA dehydrogenase: Mtpalpha.
4) 3-Oxopalmitoyl-CoA <=> Tetradecanoyl-CoA + Acetyl-CoA. Tetradecanoyl-CoA + Acetyl-CoA <=> CoA + 3-Oxopalmitoyl-CoA (R03991, EC 2.3.1.16). Catalysed by acetyl-CoA acyltransferase 2: yip2 (111417632); acetyl-CoA acyltransferase: Mtpbeta (111424458).
5) Tetradecanoyl-CoA <=> trans-Tetradec-2-enoyl-CoA. Tetradecanoyl-CoA + FAD <=> trans-Tetradec-2-enoyl-CoA + FADH2 (R03990, EC 1.3.8.7, 1.3.8.9). Catalysed by acyl-CoA dehydrogenase: 111426109, 111426863; very long chain acyl-CoA dehydrogenase: Acadvl.
6) trans-Tetradec-2-enoyl-CoA <=> (S)-3-Hydroxytetradecanoyl-CoA. (S)-3-Hydroxytetradecanoyl-CoA <=> trans-Tetradec-2-enoyl-CoA + H2O (R04740, EC 4.2.1.17). Catalysed by enoyl-CoA hydratase: 111421263; enoyl-CoA hydratase / long-chain 3-hydroxyacyl-CoA dehydrogenase: Mtpalpha.
7) (S)-3-Hydroxytetradecanoyl-CoA <=> 3-Oxotetradecanoyl-CoA. (S)-3-Hydroxytetradecanoyl-CoA + NAD+ <=> 3-Oxotetradecanoyl-CoA + NADH (R04739, EC 1.1.1.211, 1.1.1.35). Catalysed by 3-hydroxyacyl-CoA dehydrogenase: 111426685; enoyl-CoA hydratase / long-chain 3-hydroxyacyl-CoA dehydrogenase: Mtpalpha.
8) 3-Oxotetradecanoyl-CoA <=> Lauroyl-CoA + Acetyl-CoA. Lauroyl-CoA + Acetyl-CoA <=> CoA + 3-Oxotetradecanoyl-CoA (R03858, EC 2.3.1.16). Catalysed by acetyl-CoA acyltransferase 2: yip2; acetyl-CoA acyltransferase: Mtpbeta.
9) Lauroyl-CoA <=> 2-trans-Dodecenoyl-CoA. Lauroyl-CoA + FAD <=> 2-trans-Dodecenoyl-CoA + FADH2 (R03857, EC 1.3.8.7). Catalysed by acyl-CoA dehydrogenase: 111426109, 111426863.
10) 2-trans-Dodecenoyl-CoA <=> (S)-3-Hydroxydodecanoyl-CoA. (S)-3-Hydroxydodecanoyl-CoA <=> 2-trans-Dodecenoyl-CoA + H2O (R04170, EC 4.2.1.17). Catalysed by enoyl-CoA hydratase: 111421263; enoyl-CoA hydratase / long-chain 3-hydroxyacyl-CoA dehydrogenase: Mtpalpha.
11) (S)-3-Hydroxydodecanoyl-CoA <=> 3-Oxododecanoyl-CoA. (S)-3-Hydroxydodecanoyl-CoA + NAD+ <=> 3-Oxododecanoyl-CoA + NADH + H+ (R04741, EC 1.1.1.211, 1.1.1.35). Catalysed by 3-hydroxyacyl-CoA dehydrogenase: 111426685; enoyl-CoA hydratase / long-chain 3-hydroxyacyl-CoA dehydrogenase: Mtpalpha.
12) 3-Oxododecanoyl-CoA <=> Decanoyl-CoA + Acetyl-CoA. Decanoyl-CoA + Acetyl-CoA <=> CoA + 3-Oxododecanoyl-CoA (R04742, EC 2.3.1.16). Catalysed by acetyl-CoA acyltransferase 2: yip2; acetyl-CoA acyltransferase: Mtpbeta.
13) Decanoyl-CoA <=> trans-Dec-2-enoyl-CoA. Decanoyl-CoA + FAD <=> trans-Dec-2-enoyl-CoA + FADH2 (R04754, EC 1.3.8.7). Catalysed by acyl-CoA dehydrogenase: 111426109, 111426863.
14) trans-Dec-2-enoyl-CoA <=> (S)-Hydroxydecanoyl-CoA. (S)-Hydroxydecanoyl-CoA <=> trans-Dec-2-enoyl-CoA + H2O (R04744, EC 4.2.1.17). Catalysed by enoyl-CoA hydratase: 111421263; enoyl-CoA hydratase / long-chain 3-hydroxyacyl-CoA dehydrogenase: Mtpalpha.
15) (S)-Hydroxydecanoyl-CoA <=> 3-Oxodecanoyl-CoA. (S)-Hydroxydecanoyl-CoA + NAD+ <=> 3-Oxodecanoyl-CoA + NADH + H+ (R04743, EC 1.1.1.211, 1.1.1.35). Catalysed by 3-hydroxyacyl-CoA dehydrogenase: 111426685; enoyl-CoA hydratase / long-chain 3-hydroxyacyl-CoA dehydrogenase: Mtpalpha.
16) 3-Oxodecanoyl-CoA <=> Octanoyl-CoA + Acetyl-CoA. Octanoyl-CoA + Acetyl-CoA <=> CoA + 3-Oxodecanoyl-CoA (R03778, EC 2.3.1.16). Catalysed by acetyl-CoA acyltransferase 2: yip2; acetyl-CoA acyltransferase: Mtpbeta.
17) Octanoyl-CoA <=> trans-Oct-2-enoyl-CoA. Octanoyl-CoA + FAD <=> trans-Oct-2-enoyl-CoA + FADH2 (R03777, EC 1.3.8.7). Catalysed by acyl-CoA dehydrogenase: 111426109, 111426863.
18) trans-Oct-2-enoyl-CoA <=> (S)-3-Hydroxyoctanoyl-CoA. (S)-3-Hydroxyoctanoyl-CoA <=> trans-Oct-2-enoyl-CoA + H2O (R04746, EC 4.2.1.17). Catalysed by enoyl-CoA hydratase: 111421263; enoyl-CoA hydratase / long-chain 3-hydroxyacyl-CoA dehydrogenase: Mtpalpha.
19) (S)-3-Hydroxyoctanoyl-CoA <=> 3-Oxooctanoyl-CoA. (S)-3-Hydroxyoctanoyl-CoA + NAD+ <=> 3-Oxooctanoyl-CoA + NADH + H+ (R04745, EC 1.1.1.211, 1.1.1.35). Catalysed by 3-hydroxyacyl-CoA dehydrogenase: 111426685; enoyl-CoA hydratase / long-chain 3-hydroxyacyl-CoA dehydrogenase: Mtpalpha.
20) 3-Oxooctanoyl-CoA <=> Hexanoyl-CoA + Acetyl-CoA. Hexanoyl-CoA + Acetyl-CoA <=> CoA + 3-Oxooctanoyl-CoA (R04747, EC 2.3.1.16). Catalysed by acetyl-CoA acyltransferase 2: yip2; acetyl-CoA acyltransferase: Mtpbeta.
21) Hexanoyl-CoA <=> trans-Hex-2-enoyl-CoA. Hexanoyl-CoA + FAD <=> trans-Hex-2-enoyl-CoA + FADH2 (R04751, EC 1.3.8.1, 1.3.8.5, 1.3.8.7). Catalysed by butyryl-CoA dehydrogenase: Arc42 (111414091), 111426704; acyl-CoA dehydrogenase: 111426109, 111426863; short-chain 2-methylacyl-CoA dehydrogenase: 111413217, 111413219.
22) trans-Hex-2-enoyl-CoA <=> (S)-Hydroxyhexanoyl-CoA. (S)-Hydroxyhexanoyl-CoA <=> trans-Hex-2-enoyl-CoA + H2O (R04749, EC 4.2.1.17). Catalysed by enoyl-CoA hydratase: 111421263; enoyl-CoA hydratase / long-chain 3-hydroxyacyl-CoA dehydrogenase: Mtpalpha.
23) (S)-Hydroxyhexanoyl-CoA <=> 3-Oxohexanoyl-CoA. (S)-Hydroxyhexanoyl-CoA + NAD+ <=> 3-Oxohexanoyl-CoA + NADH + H+ (R04748, EC 1.1.1.211, 1.1.1.35). Catalysed by 3-hydroxyacyl-CoA dehydrogenase: 111426685; enoyl-CoA hydratase / long-chain 3-hydroxyacyl-CoA dehydrogenase: Mtpalpha.
24) 3-Oxohexanoyl-CoA <=> Butanoyl-CoA + Acetyl-CoA. Acetyl-CoA + Butanoyl-CoA <=> CoA + 3-Oxohexanoyl-CoA (R01177, EC 2.3.1.16, 2.3.1.9). Catalysed by acetyl-CoA C-acetyltransferase: Acat1 (111416079), Acat2 (111425230); acetyl-CoA acyltransferase 2: yip2; acetyl-CoA acyltransferase: Mtpbeta.
25) Butanoyl-CoA <=> Crotonoyl-CoA. Butanoyl-CoA + FAD <=> FADH2 + Crotonoyl-CoA (R01175, EC 1.3.8.1, 1.3.8.7). Catalysed by butyryl-CoA dehydrogenase: Arc42, 111426704; acyl-CoA dehydrogenase: 111426109, 111426863; short-chain 2-methylacyl-CoA dehydrogenase: 111413217, 111413219.
26) Crotonoyl-CoA <=> (S)-3-Hydroxybutanoyl-CoA. (S)-3-Hydroxybutanoyl-CoA <=> Crotonoyl-CoA + H2O (R03026, EC 4.2.1.17). Catalysed by enoyl-CoA hydratase: 111421263; enoyl-CoA hydratase / long-chain 3-hydroxyacyl-CoA dehydrogenase: Mtpalpha.
27) (S)-3-Hydroxybutanoyl-CoA <=> Acetoacetyl-CoA. (S)-3-Hydroxybutanoyl-CoA + NAD+ <=> Acetoacetyl-CoA + NADH + H+ (R01975, EC 1.1.1.35). Catalysed by 3-hydroxyacyl-CoA dehydrogenase: 111426685.
28) Acetoacetyl-CoA <=> Acetyl-CoA. 2 Acetyl-CoA <=> CoA + Acetoacetyl-CoA (R00238, EC 2.3.1.16, 2.3.1.9). Catalysed by acetyl-CoA C-acetyltransferase: Acat1, Acat2; acetyl-CoA acyltransferase 2: yip2; acetyl-CoA acyltransferase: Mtpbeta.

[Fatty acid elongation in mitochondria (module M00085, complete in this genome)]
1) Acyl-CoA + Acetyl-CoA => 3-Oxoacyl-CoA. Acyl-CoA + Acetyl-CoA <=> CoA + 3-Oxoacyl-CoA (R00391, EC 2.3.1.16). Catalysed by acetyl-CoA acyltransferase 2: yip2; acetyl-CoA acyltransferase: Mtpbeta.
2) 3-Oxoacyl-CoA => (3S)-3-Hydroxyacyl-CoA. (3S)-3-Hydroxyacyl-CoA + NAD+ <=> 3-Oxoacyl-CoA + NADH + H+ (R01778, EC 1.1.1.211, 1.1.1.35). Catalysed by 3-hydroxyacyl-CoA dehydrogenase: 111426685; enoyl-CoA hydratase / long-chain 3-hydroxyacyl-CoA dehydrogenase: Mtpalpha.
3) (3S)-3-Hydroxyacyl-CoA => trans-2,3-Dehydroacyl-CoA. (3S)-3-Hydroxyacyl-CoA <=> trans-2,3-Dehydroacyl-CoA + H2O (R02685, EC 4.2.1.17). Catalysed by enoyl-CoA hydratase: 111421263; enoyl-CoA hydratase / long-chain 3-hydroxyacyl-CoA dehydrogenase: Mtpalpha.
4) trans-2,3-Dehydroacyl-CoA => Acyl-CoA. Acyl-CoA + NADP+ <=> trans-2,3-Dehydroacyl-CoA + NADPH + H+ (R07162, EC 1.3.1.38). Catalysed by mitochondrial enoyl-[acyl-carrier protein] reductase / trans-2-enoyl-CoA reductase: 111426277.
5) From the substrate of step 1: Butanoyl-CoA + Acetyl-CoA <=> 3-Oxohexanoyl-CoA. Reaction R01177 (Acat1, Acat2, yip2, Mtpbeta), as in step 24 of module M00087.
6) 3-Oxohexanoyl-CoA <=> (S)-Hydroxyhexanoyl-CoA. Reaction R04748 (111426685, Mtpalpha), as in step 23 of module M00087.
7) (S)-Hydroxyhexanoyl-CoA <=> trans-Hex-2-enoyl-CoA. Reaction R04749 (111421263, Mtpalpha), as in step 22 of module M00087.
8) trans-Hex-2-enoyl-CoA <=> Hexanoyl-CoA. trans-Hex-2-enoyl-CoA + NADPH + H+ <=> Hexanoyl-CoA + NADP+ (R06985, EC 1.3.1.38). Catalysed by mitochondrial enoyl-[acyl-carrier protein] reductase / trans-2-enoyl-CoA reductase: 111426277.
9) Hexanoyl-CoA + Acetyl-CoA <=> 3-Oxooctanoyl-CoA. Reaction R04747 (yip2, Mtpbeta), as in step 20 of module M00087.
10) 3-Oxooctanoyl-CoA <=> (S)-3-Hydroxyoctanoyl-CoA. Reaction R04745 (111426685, Mtpalpha), as in step 19 of module M00087.
11) (S)-3-Hydroxyoctanoyl-CoA <=> trans-Oct-2-enoyl-CoA. Reaction R04746 (111421263, Mtpalpha), as in step 18 of module M00087.
12) trans-Oct-2-enoyl-CoA <=> Octanoyl-CoA. Octanoyl-CoA + NADP+ <=> trans-Oct-2-enoyl-CoA + NADPH + H+ (R03776, EC 1.3.1.38). Catalysed by mitochondrial enoyl-[acyl-carrier protein] reductase / trans-2-enoyl-CoA reductase: 111426277.
13) Octanoyl-CoA + Acetyl-CoA <=> 3-Oxodecanoyl-CoA. Reaction R03778 (yip2, Mtpbeta), as in step 16 of module M00087.
14) 3-Oxodecanoyl-CoA <=> (S)-Hydroxydecanoyl-CoA. Reaction R04743 (111426685, Mtpalpha), as in step 15 of module M00087.
15) (S)-Hydroxydecanoyl-CoA <=> trans-Dec-2-enoyl-CoA. Reaction R04744 (111421263, Mtpalpha), as in step 14 of module M00087.
16) trans-Dec-2-enoyl-CoA <=> Decanoyl-CoA. Decanoyl-CoA + NADP+ <=> trans-Dec-2-enoyl-CoA + NADPH + H+ (R04753, EC 1.3.1.38). Catalysed by mitochondrial enoyl-[acyl-carrier protein] reductase / trans-2-enoyl-CoA reductase: 111426277.
17) Decanoyl-CoA + Acetyl-CoA <=> 3-Oxododecanoyl-CoA. Reaction R04742 (yip2, Mtpbeta), as in step 12 of module M00087.
18) 3-Oxododecanoyl-CoA <=> (S)-3-Hydroxydodecanoyl-CoA. Reaction R04741 (111426685, Mtpalpha), as in step 11 of module M00087.
19) (S)-3-Hydroxydodecanoyl-CoA <=> 2-trans-Dodecenoyl-CoA. Reaction R04170 (111421263, Mtpalpha), as in step 10 of module M00087.
20) 2-trans-Dodecenoyl-CoA <=> Lauroyl-CoA. Lauroyl-CoA + NADP+ <=> 2-trans-Dodecenoyl-CoA + NADPH + H+ (R03856, EC 1.3.1.38). Catalysed by mitochondrial enoyl-[acyl-carrier protein] reductase / trans-2-enoyl-CoA reductase: 111426277.
21) Lauroyl-CoA + Acetyl-CoA <=> 3-Oxotetradecanoyl-CoA. Reaction R03858 (yip2, Mtpbeta), as in step 8 of module M00087.
22) 3-Oxotetradecanoyl-CoA <=> (S)-3-Hydroxytetradecanoyl-CoA. Reaction R04739 (111426685, Mtpalpha), as in step 7 of module M00087.
23) (S)-3-Hydroxytetradecanoyl-CoA <=> trans-Tetradec-2-enoyl-CoA. Reaction R04740 (111421263, Mtpalpha), as in step 6 of module M00087.
24) trans-Tetradec-2-enoyl-CoA <=> Tetradecanoyl-CoA. Tetradecanoyl-CoA + NADP+ <=> trans-Tetradec-2-enoyl-CoA + NADPH + H+ (R03989, EC 1.3.1.38). Catalysed by mitochondrial enoyl-[acyl-carrier protein] reductase / trans-2-enoyl-CoA reductase: 111426277.
25) Tetradecanoyl-CoA + Acetyl-CoA <=> 3-Oxopalmitoyl-CoA. Reaction R03991 (yip2, Mtpbeta), as in step 4 of module M00087.
26) 3-Oxopalmitoyl-CoA <=> (S)-3-Hydroxyhexadecanoyl-CoA. Reaction R04737 (111426685, Mtpalpha), as in step 3 of module M00087.
27) (S)-3-Hydroxyhexadecanoyl-CoA <=> trans-Hexadec-2-enoyl-CoA. Reaction R04738 (111421263, Mtpalpha), as in step 2 of module M00087.
28) trans-Hexadec-2-enoyl-CoA <=> Palmitoyl-CoA. Palmitoyl-CoA + NADP+ <=> trans-Hexadec-2-enoyl-CoA + NADPH + H+ (R01278, EC 1.3.1.38). Catalysed by mitochondrial enoyl-[acyl-carrier protein] reductase / trans-2-enoyl-CoA reductase: 111426277.

[Citrate cycle (TCA cycle, Krebs cycle) (module M00009, complete in this genome)]
1) Acetyl-CoA + Oxaloacetate <=> Citrate. Citrate + CoA <=> Acetyl-CoA + H2O + Oxaloacetate (R00351, EC 2.3.3.1). Catalysed by citrate synthase: 111416838, 111416842.
2) Citrate <=> Isocitrate. Citrate <=> cis-Aconitate + H2O (R01325, EC 4.2.1.3). Catalysed by aconitate hydratase: mAcon1 (111421427), 111427669. Then: Isocitrate <=> cis-Aconitate + H2O (R01900, EC 4.2.1.3). Catalysed by aconitate hydratase: mAcon1, 111427669. Alternatively: Citrate <=> Isocitrate (R01324, EC 4.2.1.3). Catalysed by aconitate hydratase: mAcon1, 111427669.
3) Isocitrate <=> 2-Oxoglutarate. Isocitrate + NADP+ <=> Oxalosuccinate + NADPH + H+ (R01899, EC 1.1.1.42). Catalysed by isocitrate dehydrogenase: 111414061, Idh (111417359), 111427402. Then: Oxalosuccinate <=> 2-Oxoglutarate + CO2 (R00268, EC 1.1.1.42). Catalysed by isocitrate dehydrogenase: 111414061, Idh, 111427402. Alternatively: Isocitrate + NADP+ <=> 2-Oxoglutarate + CO2 + NADPH + H+ (R00267, EC 1.1.1.42). Catalysed by isocitrate dehydrogenase: 111414061, Idh, 111427402. Alternatively: Isocitrate + NAD+ <=> 2-Oxoglutarate + CO2 + NADH + H+ (R00709, EC 1.1.1.41). Catalysed by isocitrate dehydrogenase (NAD+): 111413947, Idh3a (111414469), 111425162, Idh3b (111427379).
4) 2-Oxoglutarate + Enzyme N6-(lipoyl)lysine => [Dihydrolipoyllysine-residue succinyltransferase] S-succinyldihydrolipoyllysine. 2-Oxoglutarate + Thiamin diphosphate <=> 3-Carboxy-1-hydroxypropyl-ThPP + CO2 (R00621, EC 1.2.4.2). Catalysed by 2-oxoglutarate dehydrogenase E1 component: 111414724, 111417186. Then: 3-Carboxy-1-hydroxypropyl-ThPP + Enzyme N6-(lipoyl)lysine <=> [Dihydrolipoyllysine-residue succinyltransferase] S-succinyldihydrolipoyllysine + Thiamin diphosphate (R03316, EC 1.2.4.2). Catalysed by 2-oxoglutarate dehydrogenase E1 component: 111414724, 111417186. Alternatively: 2-Oxoglutarate + Enzyme N6-(lipoyl)lysine <=> [Dihydrolipoyllysine-residue succinyltransferase] S-succinyldihydrolipoyllysine + CO2 (R01700, EC 1.2.4.2). Catalysed by 2-oxoglutarate dehydrogenase E1 component: 111414724, 111417186.
5) [Dihydrolipoyllysine-residue succinyltransferase] S-succinyldihydrolipoyllysine => Succinyl-CoA + Enzyme N6-(dihydrolipoyl)lysine. Succinyl-CoA + Enzyme N6-(dihydrolipoyl)lysine <=> CoA + [Dihydrolipoyllysine-residue succinyltransferase] S-succinyldihydrolipoyllysine (R02570, EC 2.3.1.61). Catalysed by 2-oxoglutarate dehydrogenase E2 component (dihydrolipoamide succinyltransferase): 111422818.
6) Enzyme N6-(dihydrolipoyl)lysine <=> Enzyme N6-(lipoyl)lysine. Enzyme N6-(dihydrolipoyl)lysine + NAD+ <=> Enzyme N6-(lipoyl)lysine + NADH + H+ (R07618, EC 1.8.1.4). Catalysed by dihydrolipoyl dehydrogenase: 111429238.
7) Succinyl-CoA <=> Succinate. GTP + Succinate + CoA <=> GDP + Orthophosphate + Succinyl-CoA (R00432, EC 6.2.1.4). Catalysed by succinyl-CoA synthetase alpha subunit: Scsalpha1 (111414949), 111421827, 111421836; succinyl-CoA synthetase beta subunit: ScsbetaG (111414163), ScsbetaA (111417817), 111428216. Alternatively: ITP + Succinate + CoA <=> IDP + Orthophosphate + Succinyl-CoA (R00727, EC 6.2.1.4). Catalysed by succinyl-CoA synthetase alpha subunit: Scsalpha1, 111421827, 111421836; succinyl-CoA synthetase beta subunit: ScsbetaG, ScsbetaA, 111428216.
8) Succinate <=> Fumarate. Quinone + Succinate <=> Hydroquinone + Fumarate (R02164, EC 1.3.5.1). Catalysed by succinate dehydrogenase (ubiquinone) flavoprotein subunit: 111426143; succinate dehydrogenase (ubiquinone) iron-sulfur subunit: 111414354, 111414415, 111421948; succinate dehydrogenase (ubiquinone) cytochrome b560 subunit: 111429075; succinate dehydrogenase (ubiquinone) membrane anchor subunit: SdhD (111416621).
9) Fumarate <=> (S)-Malate. (S)-Malate <=> Fumarate + H2O (R01082, EC 4.2.1.2). Catalysed by fumarate hydratase, class II: 111414685, 111414686, 111414870, 111419432, 111422819.
10) (S)-Malate <=> Oxaloacetate. (S)-Malate + NAD+ <=> Oxaloacetate + NADH + H+ (R00342, EC 1.1.1.37). Catalysed by malate dehydrogenase: Mdh1 (111423720); malate dehydrogenase: 111413175, Mdh2 (111418228), 111426136, 111427006, 111428206.

[Pentose phosphate pathway (Pentose phosphate cycle) (module M00004, complete in this genome)]
1) beta-D-Glucose 6-phosphate <=> D-Glucono-1,5-lactone 6-phosphate. beta-D-Glucose 6-phosphate + NADP+ <=> D-Glucono-1,5-lactone 6-phosphate + NADPH + H+ (R02736, EC 1.1.1.363, 1.1.1.49). Catalysed by glucose-6-phosphate 1-dehydrogenase: Zw (111425161). Alternatively: beta-D-Glucose 6-phosphate + NAD+ <=> D-Glucono-1,5-lactone 6-phosphate + NADH + H+ (R10907, EC 1.1.1.363). Catalysed by glucose-6-phosphate 1-dehydrogenase: Zw.
2) D-Glucono-1,5-lactone 6-phosphate <=> 6-Phospho-D-gluconate. D-Glucono-1,5-lactone 6-phosphate + H2O <=> 6-Phospho-D-gluconate (R02035, EC 3.1.1.31). Catalysed by 6-phosphogluconolactonase: Pgls (111417761).
3) 6-Phospho-D-gluconate <=> D-Ribulose 5-phosphate. 6-Phospho-D-gluconate + NADP+ <=> D-Ribulose 5-phosphate + CO2 + NADPH + H+ (R01528, EC 1.1.1.44). Catalysed by 6-phosphogluconate dehydrogenase: Pgd (111428041). Alternatively: 6-Phospho-D-gluconate + NAD+ <=> D-Ribulose 5-phosphate + CO2 + NADH + H+ (R10221, EC 1.1.1.343). Catalysed by 6-phosphogluconate dehydrogenase: Pgd.
4) D-Ribulose 5-phosphate <=> D-Xylulose 5-phosphate (R01529, EC 5.1.3.1). Catalysed by ribulose-phosphate 3-epimerase: Rpe (111428385).
5) From the product of step 3: D-Ribulose 5-phosphate <=> D-Ribose 5-phosphate. D-Ribose 5-phosphate <=> D-Ribulose 5-phosphate (R01056, EC 5.3.1.6). Catalysed by ribose 5-phosphate isomerase A: Rpi (111418094).
6) D-Ribose 5-phosphate + D-Xylulose 5-phosphate <=> Sedoheptulose 7-phosphate + D-Glyceraldehyde 3-phosphate. Sedoheptulose 7-phosphate + D-Glyceraldehyde 3-phosphate <=> D-Ribose 5-phosphate + D-Xylulose 5-phosphate (R01641, EC 2.2.1.1). Catalysed by transketolase: 111425485, 111425847, 111427772.
7) Sedoheptulose 7-phosphate + D-Glyceraldehyde 3-phosphate <=> D-Erythrose 4-phosphate + D-Fructose 6-phosphate (R08575, EC 2.2.1.2). Catalysed by transaldolase: Taldo (111424011).
8) D-Erythrose 4-phosphate + D-Xylulose 5-phosphate <=> D-Fructose 6-phosphate + D-Glyceraldehyde 3-phosphate. D-Fructose 6-phosphate + D-Glyceraldehyde 3-phosphate <=> D-Erythrose 4-phosphate + D-Xylulose 5-phosphate (R01067, EC 2.2.1.1). Catalysed by transketolase: 111425485, 111425847, 111427772.
9) D-Fructose 6-phosphate <=> alpha-D-Glucose 6-phosphate. alpha-D-Glucose 6-phosphate <=> D-Fructose 6-phosphate (R13199, EC 5.3.1.9). Catalysed by glucose-6-phosphate isomerase: Pgi (111423781).
10) alpha-D-Glucose 6-phosphate <=> beta-D-Glucose 6-phosphate (R02739, EC 5.1.3.15, 5.3.1.9). Catalysed by glucose-6-phosphate 1-epimerase: 111424852, 111425379, 111427220; glucose-6-phosphate isomerase: Pgi.

[De novo purine biosynthesis, PRPP + glutamine => IMP (module M00048, complete in this genome)]
1) 5-Phospho-alpha-D-ribose 1-diphosphate + L-Glutamine <=> 5-Phosphoribosylamine. 5-Phosphoribosylamine + Diphosphate + L-Glutamate <=> L-Glutamine + 5-Phospho-alpha-D-ribose 1-diphosphate + H2O (R01072, EC 2.4.2.14). Catalysed by amidophosphoribosyltransferase: 111417004, 111418181.
2) 5-Phosphoribosylamine <=> 5'-Phosphoribosylglycinamide. ATP + 5-Phosphoribosylamine + Glycine <=> ADP + Orthophosphate + 5'-Phosphoribosylglycinamide (R04144, EC 6.3.4.13). Catalysed by phosphoribosylamine--glycine ligase / phosphoribosylglycinamide formyltransferase / phosphoribosylformylglycinamidine cyclo-ligase: Gart (111426615).
3) 5'-Phosphoribosylglycinamide <=> 5'-Phosphoribosyl-N-formylglycinamide. 10-Formyltetrahydrofolate + 5'-Phosphoribosylglycinamide <=> Tetrahydrofolate + 5'-Phosphoribosyl-N-formylglycinamide (R04325, EC 2.1.2.2). Catalysed by phosphoribosylamine--glycine ligase / phosphoribosylglycinamide formyltransferase / phosphoribosylformylglycinamidine cyclo-ligase: Gart.
4) 5'-Phosphoribosyl-N-formylglycinamide <=> 2-(Formamido)-N1-(5'-phosphoribosyl)acetamidine. ATP + 5'-Phosphoribosyl-N-formylglycinamide + L-Glutamine + H2O <=> ADP + Orthophosphate + 2-(Formamido)-N1-(5'-phosphoribosyl)acetamidine + L-Glutamate (R04463, EC 6.3.5.3). Catalysed by phosphoribosylformylglycinamidine synthase: 111420269.
5) 2-(Formamido)-N1-(5'-phosphoribosyl)acetamidine <=> Aminoimidazole ribotide. ATP + 2-(Formamido)-N1-(5'-phosphoribosyl)acetamidine <=> ADP + Orthophosphate + Aminoimidazole ribotide (R04208, EC 6.3.3.1). Catalysed by phosphoribosylamine--glycine ligase / phosphoribosylglycinamide formyltransferase / phosphoribosylformylglycinamidine cyclo-ligase: Gart.
6) Aminoimidazole ribotide <=> 5-Carboxyamino-1-(5-phospho-D-ribosyl)imidazole. Reaction R07404. No gene is listed for this step.
7) 5-Carboxyamino-1-(5-phospho-D-ribosyl)imidazole <=> 1-(5-Phospho-D-ribosyl)-5-amino-4-imidazolecarboxylate. Reaction R07405. No gene is listed for this step.
  Alternative to steps 6-7: Aminoimidazole ribotide <=> 1-(5-Phospho-D-ribosyl)-5-amino-4-imidazolecarboxylate. 1-(5-Phospho-D-ribosyl)-5-amino-4-imidazolecarboxylate <=> Aminoimidazole ribotide + CO2 (R04209, EC 4.1.1.21). Catalysed by phosphoribosylaminoimidazole carboxylase / phosphoribosylaminoimidazole-succinocarboxamide synthase: Paics (111417005).
8) 1-(5-Phospho-D-ribosyl)-5-amino-4-imidazolecarboxylate <=> 1-(5'-Phosphoribosyl)-5-amino-4-(N-succinocarboxamide)-imidazole. ATP + 1-(5-Phospho-D-ribosyl)-5-amino-4-imidazolecarboxylate + L-Aspartate <=> ADP + Orthophosphate + 1-(5'-Phosphoribosyl)-5-amino-4-(N-succinocarboxamide)-imidazole (R04591, EC 6.3.2.6). Catalysed by phosphoribosylaminoimidazole carboxylase / phosphoribosylaminoimidazole-succinocarboxamide synthase: Paics.
9) 1-(5'-Phosphoribosyl)-5-amino-4-(N-succinocarboxamide)-imidazole <=> 1-(5'-Phosphoribosyl)-5-amino-4-imidazolecarboxamide. 1-(5'-Phosphoribosyl)-5-amino-4-(N-succinocarboxamide)-imidazole <=> Fumarate + 1-(5'-Phosphoribosyl)-5-amino-4-imidazolecarboxamide (R04559, EC 4.3.2.2). Catalysed by adenylosuccinate lyase: Adsl (111413541).
10) 1-(5'-Phosphoribosyl)-5-amino-4-imidazolecarboxamide <=> 1-(5'-Phosphoribosyl)-5-formamido-4-imidazolecarboxamide. 10-Formyltetrahydrofolate + 1-(5'-Phosphoribosyl)-5-amino-4-imidazolecarboxamide <=> Tetrahydrofolate + 1-(5'-Phosphoribosyl)-5-formamido-4-imidazolecarboxamide (R04560, EC 2.1.2.3). Catalysed by phosphoribosylaminoimidazolecarboxamide formyltransferase / IMP cyclohydrolase: 111428193.
